One subsystem of Model Exported from COBRA Toolbox (Rimmi-K/chkn26), a genome-scale metabolic model of an organism or community that the file does not name: 23 reactions and 16 genes.

1. RE2677, EC 2.4.1.47
   UDP-D-galactose(2-) + N-acylsphingosine -> proton + UDP + D-galactosyl-N-acylsphingosine  (unknownCompartment9)
   Genes: 374033 or 428949

2. RE2666, EC 2.4.1.274
   UDP-D-galactose(2-) + D-galactosyl-N-acylsphingosine -> proton + UDP + Digalactosylceramide  (unknownCompartment9)
   Genes: 421092

3. Lactosylceramide 4-alpha-galactosyltransferase, membrane, EC 2.4.1.228
   UDP-D-galactose(2-) + galactosyl glucosyl ceramide -> proton + UDP + trihexosyl ceramide  (unknownCompartment9)
   Genes: 418223

4. Beta-1,3-galactosyltransferase 3, EC 2.4.1.79
   UDP-N-acetyl-D-galactosamine(2-) + trihexosyl ceramide -> proton + UDP + globoside  (unknownCompartment3)
   Genes: 425011

5. Beta-1,3-galactosyltransferase 5, EC 2.4.1.-
   UDP-D-galactose(2-) + globoside -> proton + UDP + galactosylgloboside  (unknownCompartment3)
   Genes: 427985

6. globoside alpha-1,3-N-acetylgalactosaminyltransferase 1, EC 2.4.1.88
   UDP-N-acetyl-D-galactosamine(2-) + globoside -> proton + UDP + alpha GalNAc globoside  (unknownCompartment3)
   Genes: 417163

7. Ganglioside O-acetylation, membrane, EC 2.3.1.-
   Acetyl-CoA + GD3 -> Coenzyme A + 9-O-Acetylated GD3  (unknownCompartment9)
   Genes: 425029

8. CMP-N-acetylneuraminate-beta-galactosamide-alpha-2,3-sialyltransferase, Golgi apparatus, EC 2.4.99.4
   CMP-N-acetyl-beta-neuraminate(2-) + gibberellin A1(1-) -> proton + CMP + GM1b  (unknownCompartment3)
   Genes: 395139 or 396140

9. Alpha-N-acetylgalactosaminide alpha-2,6-sialyltransferase 3, EC 2.4.99.-
   CMP-N-acetyl-beta-neuraminate(2-) + GM1b -> proton + CMP + N-acetylneuraminosyl-D-galactosyl-N-acetyl-D-galactosaminyl-(N-acetylneuraminosyl)-D-galactosyl-D-glucosylceramide dianion  (unknownCompartment3)
   Genes: 404746 or 425243 or 407778 or 395182

10. Beta-galactoside alpha-2,3-sialyltransferase, EC 2.4.99.-
   CMP-N-acetyl-beta-neuraminate(2-) + N-acetylneuraminosyl-D-galactosyl-N-acetyl-D-galactosaminyl-(N-acetylneuraminosyl)-D-galactosyl-D-glucosylceramide dianion -> proton + CMP + GT1a  (unknownCompartment3)
   Genes: 417797

11. Beta-galactoside alpha-2,3-sialyltransferase, EC 2.4.99.-
   CMP-N-acetyl-beta-neuraminate(2-) + GM1b -> proton + CMP + GD1c  (unknownCompartment3)
   Genes: 417797

12. CMP-N-acetylneuraminate-beta-galactosamide-alpha-2,3-sialyltransferase, Golgi apparatus, EC 2.4.99.4
   CMP-N-acetyl-beta-neuraminate(2-) + ganglioside GM1 -> proton + CMP + N-acetylneuraminosyl-D-galactosyl-N-acetyl-D-galactosaminyl-(N-acetylneuraminosyl)-D-galactosyl-D-glucosylceramide dianion  (unknownCompartment3)
   Genes: 395139 or 396140

13. CMP-N-acetylneuraminate-beta-galactosamide-alpha-2,3-sialyltransferase, Golgi apparatus, EC 2.4.99.4
   CMP-N-acetyl-beta-neuraminate(2-) + GD1b -> proton + CMP + GT1b  (unknownCompartment3)
   Genes: 395139 or 396140

14. sialytransferase 7 ((alpha-N-acetylneuraminyl 2,3-betagalactosyl-1,3)-N-acetyl galactosaminide alpha-2,6-sialytransferase) F, EC 2.4.99.-
   CMP-N-acetyl-beta-neuraminate(2-) + GT1b -> proton + CMP + GQ1balpha  (unknownCompartment3)
   Genes: 425243

15. Beta-galactoside alpha-2,3-sialyltransferase, EC 2.4.99.-
   CMP-N-acetyl-beta-neuraminate(2-) + GT1b -> proton + CMP + GQ1b  (unknownCompartment3)
   Genes: 417797

16. Beta-galactoside alpha-2,3-sialyltransferase, EC 2.4.99.8
   CMP-N-acetyl-beta-neuraminate(2-) + sialyl galactosylgloboside -> proton + CMP + disialyl galactosylgloboside  (unknownCompartment3)
   Genes: 395860

17. Beta-galactoside alpha-2,3-sialyltransferase, EC 2.4.99.8
   CMP-N-acetyl-beta-neuraminate(2-) + alpha-N-acetylneuraminosyl-(2->3)-beta-D-galactosyl-(1->4)-beta-D-glucosylceramide(1-) -> proton + CMP + GD3  (unknownCompartment3)
   Genes: 395860

18. Beta-galactoside alpha-2,3-sialyltransferase, EC 2.4.99.-
   CMP-N-acetyl-beta-neuraminate(2-) + GD3 -> proton + CMP + GT3  (unknownCompartment3)
   Genes: 417797

19. Beta-galactoside alpha-2,3-sialyltransferase, EC 2.4.99.-
   CMP-N-acetyl-beta-neuraminate(2-) + GQ1c -> proton + CMP + GP1c alpha  (unknownCompartment3)
   Genes: 417797

20. RE2680, EC 2.4.1.275
   UDP-D-galactose(2-) + D-glucosyl-N-acylsphingosine -> proton + UDP + beta-D-Galactosyl-1,4-beta-D-glucosylceramide  (unknownCompartment9)
   Genes: 421092

21. CMP-N-acetylneuraminate-beta-galactosamide-alpha-2,3-sialyltransferase, extracellular, EC 2.4.99.4
   CMP-N-acetyl-beta-neuraminate(2-) + gibberellin A1(1-) -> proton + CMP + GM1b  (unknownCompartment2)
   Genes: 396140

22. CMP-N-acetylneuraminate-beta-galactosamide-alpha-2,3-sialyltransferase, extracellular, EC 2.4.99.4
   CMP-N-acetyl-beta-neuraminate(2-) + ganglioside GM1 -> proton + CMP + N-acetylneuraminosyl-D-galactosyl-N-acetyl-D-galactosaminyl-(N-acetylneuraminosyl)-D-galactosyl-D-glucosylceramide dianion  (unknownCompartment2)
   Genes: 396140

23. CMP-N-acetylneuraminate-beta-galactosamide-alpha-2,3-sialyltransferase, extracellular, EC 2.4.99.4
   CMP-N-acetyl-beta-neuraminate(2-) + GD1b -> proton + CMP + GT1b  (unknownCompartment2)
   Genes: 396140

Genes: 374033, 428949, 418223, 427985, 425011, 425029, 417163, 395139, 396140, 404746, 425243, 407778, 395182, 395860, 417797, 421092

Subsystem: Glycosphingolipid metabolism